De Novo Triacylglycerol Biosynthesis TG(22:0/22:0/22:5(4Z,7Z,10Z,13Z,16Z)) (SMP0092264, PW093285)

Organism: Rattus norvegicus
Category: Metabolic
Propagated by homology from PW020478

Reactions and transport:
1. NADH + Dihydroxyacetone phosphate + Hydrogen Ion => NAD + Glycerol 3-phosphate; catalyst: Glycerol-3-phosphate dehydrogenase [NAD(+)], cytoplasmic (Gpd1l)
2. Docosanoyl-CoA + Glycerol 3-phosphate => Coenzyme A + LPA(22:0/0:0); catalyst: Glycerol-3-phosphate acyltransferase 2, mitochondrial (Gpat2)
3. Transport: LPA(22:0/0:0) [Mitochondrial Outer Membrane] => LPA(22:0/0:0) [Endoplasmic Reticulum Membrane]
4. Docosanoyl-CoA + LPA(22:0/0:0) => Coenzyme A + PA(22:0/22:0); catalyst: 1-acylglycerol-3-phosphate O-acyltransferase 1
5. PA(22:0/22:0) + Water => DG(22:0/22:0/0:0) + Phosphate; catalyst: Lipin 2
6. Osbondoyl-CoA + DG(22:0/22:0/0:0) => Coenzyme A + TG(22:0/22:0/22:5(4Z,7Z,10Z,13Z,16Z)); catalyst: Diacylglycerol O-acyltransferase (Dgat1)

Linked pathways:
Glycolysis via Dihydroxyacetone phosphate

Proteins:
Glycerol-3-phosphate dehydrogenase [NAD(+)] (Gpd1l, D3ZAP9); Glycerol-3-phosphate acyltransferase 2, mitochondrial (Gpat2, D3ZI76); 1-acylglycerol-3-phosphate O-acyltransferase 1; Lipin 2; Diacylglycerol O-acyltransferase 1 (Dgat1, Q9ERM3)

Metabolites:
Coenzyme A; DG(22:0/22:0/0:0); Dihydroxyacetone phosphate; Docosanoyl-CoA; Glycerol 3-phosphate; Hydrogen Ion; LPA(22:0/0:0); NAD; NADH; Osbondoyl-CoA; PA(22:0/22:0); Phosphate; TG(22:0/22:0/22:5(4Z,7Z,10Z,13Z,16Z)); Water

Summary:
A triglyceride (TG, triacylglycerol, TAG, or triacylglyceride) is an ester derived from glycerol and three fatty acids. Triglycerides are the main constituents of body fat in humans and other animals, as well as vegetable fat. They are also present in the blood to enable the bidirectional transference of adipose fat and blood glucose from the liver, and are a major component of human skin oils (Wikipedia). De novo biosynthesis of triglycerides is also known as the phosphatidic acid pathway, and it is mainly associated with the liver and adipose tissue. All membrane-localized enzymes are coloured dark green in the image. First, dihydroxyacetone phosphate (or glycerone phosphate) from glycolysis is used by the cytosolic enzyme glycerol-3-phosphate dehydrogenase [NAD(+)] to synthesize sn-glycerol 3-phosphate. Second, the mitochondrial outer membrane enzyme glycerol-3-phosphate acyltransferase esterifies an acyl-group to the sn-1 position of sn-glycerol 3-phosphate to form 1-acyl-sn-glycerol 3-phosphate (lysophosphatidic acid or LPA). The next three steps are localized to the endoplasmic reticulum membrane. The enzyme 1-acyl-sn-glycerol-3-phosphate acyltransferase converts LPA into phosphatidic acid (1,2-diacyl-sn-glycerol 3-phosphate) by esterifying an acyl-group to the sn-2 position of the glycerol backbone. Next, magnesium-dependent phosphatidate phosphatase catalyzes the conversion of phosphatidic acid into diacylglycerol. Last, the enzyme diacylglycerol O-acyltransferase synthesizes triacylglycerol from diacylglycerol and a fatty acyl-CoA.